A KEGG organism pathway
Organism: Lactococcus lactis subsp. lactis IO-1 (Prokaryotes > Bacteria > Bacilli > Lactococcus)
Derived from the reference map by orthology, which does not show that the pathway is active here.

Reactions:
L-Leucine <=> 4-Methyl-2-oxopentanoate. L-Leucine + 2-Oxoglutarate <=> 4-Methyl-2-oxopentanoate + L-Glutamate (R01090, EC 2.6.1.42). Catalysed by branched-chain amino acid aminotransferase: bcaT (lilo_1233).
Enzyme N6-(dihydrolipoyl)lysine => Enzyme N6-(lipoyl)lysine. Enzyme N6-(dihydrolipoyl)lysine + NAD+ <=> Enzyme N6-(lipoyl)lysine + NADH + H+ (R07618, EC 1.8.1.4). Catalysed by dihydrolipoyl dehydrogenase: pdhD (lilo_0033).
Acetyl-CoA <=> Acetoacetyl-CoA. 2 Acetyl-CoA <=> CoA + Acetoacetyl-CoA (R00238, EC 2.3.1.9). Catalysed by acetyl-CoA C-acetyltransferase: fadA (lilo_1766), thiL (lilo_1495).
Acetyl-CoA + Acetoacetyl-CoA => (S)-3-Hydroxy-3-methylglutaryl-CoA. (S)-3-Hydroxy-3-methylglutaryl-CoA + CoA <=> Acetyl-CoA + H2O + Acetoacetyl-CoA (R01978, EC 2.3.3.10). Catalysed by hydroxymethylglutaryl-CoA synthase: hmcM (lilo_1496).
(S)-3-Hydroxyisobutyrate <=> (S)-Methylmalonate semialdehyde. (S)-3-Hydroxyisobutyrate + NAD+ <=> (S)-Methylmalonate semialdehyde + NADH + H+ (R05066, EC 1.1.1.31). Catalysed by 3-hydroxyisobutyrate dehydrogenase: ywjF (lilo_2186).
L-Valine <=> 3-Methyl-2-oxobutanoic acid. L-Valine + 2-Oxoglutarate <=> 3-Methyl-2-oxobutanoic acid + L-Glutamate (R01214, EC 2.6.1.42). Catalysed by branched-chain amino acid aminotransferase: bcaT.
L-Isoleucine <=> (S)-3-Methyl-2-oxopentanoic acid. L-Isoleucine + 2-Oxoglutarate <=> (S)-3-Methyl-2-oxopentanoic acid + L-Glutamate (R02199, EC 2.6.1.42). Catalysed by branched-chain amino acid aminotransferase: bcaT.

Name of this pathway: Valine, leucine and isoleucine degradation - Lactococcus lactis subsp. lactis IO-1
KEGG pathway lls00280
Class: Metabolism > Amino acid metabolism
